# Cardiolipin Biosynthesis CL(i-12:0/a-17:0/i-14:0/a-13:0)[rac] (SMP0420029)

Organism: Mus musculus
Category: Metabolite Pathway / Metabolic

## Description
Cardiolipin (CL) is an important component of the inner mitochondrial membrane where it constitutes about 20% of the total lipid composition. It is essential for the optimal function of numerous enzymes that are involved in mitochondrial energy metabolism (Wikipedia). Cardiolipin biosynthesis occurs mainly in the mitochondria, but there also exists an alternative synthesis route for CDP-diacylglycerol that takes place in the endoplasmic reticulum. This second route may supplement this pathway. All membrane-localized enzymes are coloured dark green in the image. First, dihydroxyacetone phosphate (or glycerone phosphate) from glycolysis is used by the cytosolic enzyme glycerol-3-phosphate dehydrogenase [NAD(+)] to synthesize sn-glycerol 3-phosphate. Second, the mitochondrial outer membrane enzyme glycerol-3-phosphate acyltransferase esterifies an acyl-group to the sn-1 position of sn-glycerol 3-phosphate to form 1-acyl-sn-glycerol 3-phosphate (lysophosphatidic acid or LPA). Third, the enzyme 1-acyl-sn-glycerol-3-phosphate acyltransferase converts LPA into phosphatidic acid (PA or 1,2-diacyl-sn-glycerol 3-phosphate) by esterifying an acyl-group to the sn-2 position of the glycerol backbone. PA is then transferred to the inner mitochondrial membrane to continue cardiolipin synthesis. Fourth, magnesium-dependent phosphatidate cytidylyltransferase catalyzes the conversion of PA into CDP-diacylglycerol. Fifth, CDP-diacylglycerol--glycerol-3-phosphate 3-phosphatidyltransferase synthesizes phosphatidylglycerophosphate (PGP). Sixth, phosphatidylglycerophosphatase and protein-tyrosine phosphatase dephosphorylates PGP to form phosphatidylglycerol (PG). Last, cardiolipin synthase catalyzes the synthesis of cardiolipin by transferring a phosphatidyl group from a second CDP-diacylglycerol to PG. It requires a divalent metal cation cofactor.

## Proteins
Glycerol-3-phosphate dehydrogenase [NAD(+)], cytoplasmic (Gpd1, P13707); Glycerol-3-phosphate dehydrogenase [NAD(+)], cytoplasmic (Gpd1, Q5DTS5); 1-Acyl-sn-glycerol-3-phosphate acyltransferase epsilon (Agpat5, Q9D1E8); 1-acyl-sn-glycerol-3-phosphate acyltransferase epsilon (Agpat5, Q8CGN6); Phosphatidate cytidylyltransferase 2 (Cds2, Q99L43); Phosphatidate cytidylyltransferase 2 (Cds2, Q6NSU1); CDP-diacylglycerol--glycerol-3-phosphate 3-phosphatidyltransferase, mitochondrial (Pgs1, Q8BHF7); CDP-diacylglycerol--glycerol-3-phosphate 3-phosphatidyltransferase, mitochondrial (Pgs1, Q8R4R7); Phosphatidylglycerophosphatase and protein-tyrosine phosphatase 1 (Ptpmt1, Q66GT5); Phosphatidylglycerophosphatase and protein-tyrosine phosphatase 1 (Ptpmt1, Q9D622); Glycerol-3-phosphate acyltransferase; Cardiolipin synthase

## Genes in the diagram
Gpam, Crls1

## Metabolites
Anteisoheptadecanoyl-CoA; CDP-DG(i-12:0/a-17:0); CDP-DG(i-14:0/a-13:0); Coenzyme A; Cytidine monophosphate; Cytidine triphosphate; Dihydroxyacetone phosphate; Glycerol 3-phosphate; Hydrogen Ion; Isododecanoyl-CoA; LysoPA(i-12:0/0:0); NAD; NADH; PA(i-12:0/a-17:0); PG(16:0/16:0); PGP(i-12:0/a-17:0); Phosphate; Pyrophosphate; Water

## Reactions among these elements
1. Dihydroxyacetone phosphate + NADH => Glycerol 3-phosphate + NAD; enzyme: Glycerol-3-phosphate dehydrogenase [NAD(+)], cytoplasmic (Gpd1)
2. Isododecanoyl-CoA + Glycerol 3-phosphate => Coenzyme A + LysoPA(i-12:0/0:0); enzyme: Glycerol-3-phosphate acyltransferase
3. LysoPA(i-12:0/0:0) + Anteisoheptadecanoyl-CoA => PA(i-12:0/a-17:0) + Coenzyme A; enzyme: 1-Acyl-sn-glycerol-3-phosphate acyltransferase epsilon
4. Cytidine triphosphate + PA(i-12:0/a-17:0) => Pyrophosphate + CDP-DG(i-12:0/a-17:0); enzyme: Phosphatidate cytidylyltransferase 2
5. CDP-DG(i-12:0/a-17:0) + Glycerol 3-phosphate => PGP(i-12:0/a-17:0) + Cytidine monophosphate; enzyme: CDP-diacylglycerol--glycerol-3-phosphate 3-phosphatidyltransferase, mitochondrial

## References
PMID 3027100, PMID 3755721, PMID 3015943, PMID 1721057, PMID 16682971, PMID 16141072